AGORA2 Escherichia coli EC4402: Inositol phosphate metabolism
Organism: Escherichia coli EC4402
11 reactions and 10 genes.

1. 1-Phosphatidyl-1D-Myo-Inositol-3, 4-Bisphosphate 4-Phosphohydrolase, EC 3.1.3.66
   H2O + 1-phosphatidyl-1D-myo-inositol 3,4-bisphosphate(5-) → 1-phosphatidyl-1D-myo-inositol 3-phosphate(3-) + phosphate  (cytosol)
   Genes: ECEC4402_RS27905
   Rhea 17196; KEGG R07299

2. Inositol-1, 4, 5-Trisphosphate 3-Kinase
   ATP + 1D-myo-inositol 1,4,5-trisphosphate(6-) → ADP + H+ + 1D-myo-inositol 1,3,4,5-tetrakisphosphate(8-)  (cytosol)
   Genes: ECEC4402_RS06065 or WP_000570541.1
   MetaNetX MNXR101564

3. Inositol-1, 3, 4, 5-Trisphosphate 5-Phosphatase
   H2O + 1D-myo-inositol 1,3,4,5-tetrakisphosphate(8-) → 1D-myo-inositol 1,3,4-trisphosphate(6-) + phosphate  (cytosol)
   Genes: WP_000589487.1
   MetaNetX MNXR100889

4. Inositol-1, 4, 5-Trisphosphate 5-Phosphatase
   H2O + 1D-myo-inositol 1,4,5-trisphosphate(6-) → (1R,2R,3R,4R,5R,6S)-2,3,5,6-tetrahydroxy-4-(phosphonatooxy)cyclohexyl phosphate + phosphate  (cytosol)
   Genes: WP_000589487.1
   MetaNetX MNXR101565

5. Myo-Inositol 1-Phosphatase, EC 3.1.3.25
   H2O + 1D-myo-inositol 1-phosphate(2-) → myo-inositol + phosphate  (cytosol)
   Genes: ECEC4402_RS18515
   Rhea 27673; KEGG R01185; MetaNetX MNXR101570

6. Inositol-3, 4-Bisphosphate 4-Phosphatase, EC 3.1.3.66
   H2O + 1D-myo-Inositol 3,4-bisphosphate → 1D-myo-inositol 3-phosphate(2-) + phosphate  (cytosol)
   Genes: ECEC4402_RS27905
   MetaNetX MNXR100776

7. Myo-Inositol 3-Phosphatase, EC 3.1.3.25
   H2O + 1D-myo-inositol 3-phosphate(2-) → myo-inositol + phosphate  (cytosol)
   Genes: ECEC4402_RS18515
   Rhea 30742; KEGG R01187; MetaNetX MNXR101574

8. Myo-Inositol 4-Phosphatase, EC 3.1.3.25
   H2O + 1D-myo-inositol 4-phosphate(2-) → myo-inositol + phosphate  (cytosol)
   Genes: ECEC4402_RS18515
   Rhea 30738; KEGG R01186; MetaNetX MNXR101579

9. myo-Inositol-hexakisphosphate 6-phosphohydrolase
   H2O + myo-inositol hexakisphosphate(12-) ⇌ myo-inositol 1,3,4,5,6-pentakisphosphate(10-) + phosphate  (cytosol)
   Genes: WP_001132955.1 or ECEC4402_RS28780

10. Phosphatidylinositol-3,4,5-trisphosphate 3-phosphohydrolase
   H2O + 1-phosphatidyl-1D-myo-inositol 3,4,5-trisphosphate(7-) ⇌ phosphatidylinositol 4,5-bisphosphate + phosphate  (cytosol)
   Genes: WP_000491488.1

11. ATP:1-phosphatidyl-1D-myo-inositol-4-phosphate 5-phosphotransferase
   ATP + 1-phosphatidyl-1D-myo-inositol 4-phosphate(3-) ⇌ ADP + H+ + phosphatidylinositol 4,5-bisphosphate  (cytosol)
   Genes: WP_000818618.1 or WP_000193393.1